One subsystem of Model Exported from COBRA Toolbox (emilpaulitz/PCM), a genome-scale metabolic model of Arabidopsis thaliana: 4 reactions and 4 genes.

- O2, oxygen [chloroplast] + [FA0101] FA 18:3(9Z,12Z,15Z) [chloroplastMembrane] + 0.4502 prot_Q9LNR3 [chloroplast] => [FA0200] FA 18:3;O2 [(9Z,11E,15Z)-(13S)-Hydroperoxyoctadeca-9,11,15-trienoate] [chloroplastMembrane]. 13-lipoperoxidase (EC 1.13.11.12), encoded by LOX3.
- O2, oxygen [chloroplast] + [FA0101] FA 18:3(9Z,12Z,15Z) [chloroplastMembrane] + 0.453628 prot_Q9CAG3 [chloroplast] => [FA0200] FA 18:3;O2 [(9Z,11E,15Z)-(13S)-Hydroperoxyoctadeca-9,11,15-trienoate] [chloroplastMembrane]. 13-lipoperoxidase (EC 1.13.11.12), encoded by LOX6.
- O2, oxygen [chloroplast] + [FA0101] FA 18:3(9Z,12Z,15Z) [chloroplastMembrane] + 0.454922 prot_Q9FNX8 [chloroplast] => [FA0200] FA 18:3;O2 [(9Z,11E,15Z)-(13S)-Hydroperoxyoctadeca-9,11,15-trienoate] [chloroplastMembrane]. 13-lipoperoxidase (EC 1.13.11.12), encoded by LOX4.
- O2, oxygen [chloroplast] + [FA0101] FA 18:3(9Z,12Z,15Z) [chloroplastMembrane] + 0.442908 prot_P38418 [chloroplast] => [FA0200] FA 18:3;O2 [(9Z,11E,15Z)-(13S)-Hydroperoxyoctadeca-9,11,15-trienoate] [chloroplastMembrane]. 13-lipoperoxidase (EC 1.13.11.12), encoded by LOX2.

Genes: LOX3, LOX6, LOX4, LOX2

Subsystem: MetaCyc:alpha-linolenate metabolites biosynthesis